KBase model GCF_000970045.1: Ubiquinone and other terpenoid-quinone biosynthesis
Organism: Methanosarcina sp. MTP4
11 reactions and 4 genes.
The model file names no subsystems; reactions are grouped by the subsystem or pathway that their identifiers have in BiGG, VMH, KEGG or MetaCyc, so a group may be only a fragment of its pathway.

- 2-Oxoglutarate + L-Tyrosine <-> L-Glutamate + p-hydroxyphenylpyruvate in the cytosol. L-Tyrosine:2-oxoglutarate aminotransferase (EC 2.6.1.1, 2.6.1.5, 2.6.1.57), encoded by (MSMTP_RS05855 and hisC [MSMTP_RS17230] and MSMTP_RS11890 and MSMTP_RS13980) or MSMTP_RS11890 or hisC [MSMTP_RS17230]. KEGG R00734.
- 4-Hydroxybenzoate + Farnesylfarnesylgeraniol -> PPi + H+ + 3-Octaprenyl-4-hydroxybenzoate in the cytosol. all-trans-octaprenyl-diphosphate:4-hydroxybenzoate 3-octaprenyltransferase (EC 2.5.1.-, 2.5.1.39), no gene assigned. KEGG R05615.
- H+ + 3-Octaprenyl-4-hydroxybenzoate -> CO2 + 2-Octaprenylphenol in the cytosol. 3-octaprenyl-4-hydroxybenzoate carboxy-lyase (EC 4.1.1.-), no gene assigned. KEGG R04986.
- S-Adenosyl-L-methionine + 2-Octaprenyl-6-hydroxyphenol -> S-Adenosyl-homocysteine + H+ + 2-Octaprenyl-6-methoxyphenol in the cytosol. S-adenosyl-L-methionine:3-(all-trans-octaprenyl)benzene-1,2-diol 2-O-methyltransferase (EC 2.1.1.222), no gene assigned. KEGG R04988.
- Chorismate -> Isochorismate in the cytosol. Chorismate hydroxymutase (EC 5.4.4.2, 5.4.99.6), no gene assigned. KEGG R01717.
- S-Adenosyl-L-methionine + 2-Octaprenyl-6-methoxy-1,4-benzoquinone -> S-Adenosyl-homocysteine + H+ + 2-Octaprenyl-3-methyl-6-methoxy-1,4-benzoquinone in the cytosol. rxn03397_c0 (EC 2.1.1.201), no gene assigned. KEGG R04990.
- NADPH + O2 + H+ + 2-Octaprenyl-3-methyl-6-methoxy-1,4-benzoquinone -> H2O + NADP + 2-Octaprenyl-3-methyl-5-hydroxy-6-methoxy-1,4-benzoquinone in the cytosol. 2-Octaprenyl-3-methyl-6-methoxy-1,4-benzoquinone ,NADPH2:oxygen oxidoreductase (EC 1.14.13.-), no gene assigned. KEGG R06146.
- S-Adenosyl-L-methionine + 2-Octaprenyl-3-methyl-5-hydroxy-6-methoxy-1,4-benzoquinone -> S-Adenosyl-homocysteine + H+ + Ubiquinone-8 in the cytosol. 3-demethylubiquinone-9 3-o-methyltransferase (EC 2.1.1.64), no gene assigned. KEGG R05614.
- SHCHC -> H2O + Succinylbenzoate in the cytosol. (1R,6R)-6-hydroxy-2-succinylcyclohexa-2,4-diene-1-carboxylate hydrolyase (2-succinylbenzoate-forming) (EC 4.2.1.113), no gene assigned. KEGG R04031.
- ATP + CoA + Succinylbenzoate -> PPi + AMP + H+ + Succinylbenzoyl-CoA in the cytosol. O-Succinylbenzoate:CoA ligase (AMP-forming) (EC 6.2.1.26), no gene assigned. KEGG R04030.
- Succinylbenzoyl-CoA -> CoA + 1-4-Dihydroxy-2-naphthoate in the cytosol. O-Succinylbenzoyl-CoA 1,4-dihydroxy-2-naphthoate-lyase (EC 4.1.3.36), no gene assigned. KEGG R04150.

Genes: MSMTP_RS05855, hisC, MSMTP_RS11890, MSMTP_RS13980